Path2Models BMID000000140269: Caprolactam degradation
Organism: Pongo abelii
2 reactions and 4 genes.
The model assigns no subsystems; reactions are grouped by the KEGG pathway of their KEGG reaction, so a group may be only a fragment of its pathway. Arrows are two-way because the pipeline did not curate directions.

1. (3S)-3-hydroxyacyl-CoA hydro-lyase, EC 4.2.1.17
   H2O + 2,3-didehydroadipoyl-CoA <=> 3-hydroxyadipyl-CoA  (intracellular)
   Genes: HADHA or ECHS1 or EHHADH

2. (S)-3-hydroxyacyl-CoA:NAD+ oxidoreductase, EC 1.1.1.157, 1.1.1.35
   H(+) + NADH(2-) + 3-oxoadipyl-CoA(5-) <=> 3-hydroxyadipyl-CoA + NAD(+)  (intracellular)
   Genes: EHHADH or HADH

Genes: HADHA, ECHS1, EHHADH, HADH